sucrose degradation VII (sucrose 3-dehydrogenase) in an organism or community that the file does not name
Subsystem of Leptolyngbya_sp.O-77 (paromita98/RECONSTRUCTION-OF-GENOME-SCALE-METABOLIC-MODEL), a genome-scale metabolic model of an organism or community that the file does not name. It holds 3 reactions.

1. ATP:D-fructose 6-phosphotransferase, EC 2.7.1.4
   ATP + D-Fructose → H+ + ADP + D-fructose-6-phosphate  (cytosol)

2. ATP:D-fructose 6-phosphotransferase, EC 2.7.1.4
   ATP + D-Fructose → H+ + ADP + 6-O-phosphonato-beta-D-fructofuranose  (cytosol)

3. ATP:D-fructose 6-phosphotransferase, EC 2.7.1.4
   ATP + FRUCTOSE → H+ + ADP + 6-O-phosphonato-beta-D-fructofuranose  (cytosol)